Transport reactions in Homo sapiens (part 17 of 21)
Subsystem of blankName (saracardoso/Metabolic_Models), a genome-scale metabolic model of Homo sapiens. It holds 4034 reactions and 586 genes.

reaction | equation | compartment | EC | gene rule | PMID
Transport of Decenoyl Carnitine | Decenoyl Carnitine [extracellular] → Decenoyl Carnitine [cytosol] | several | - | - | - Closed in the default model.
Transport of Decanoyl Carnitine | Decanoyl Carnitine [extracellular] ⇌ Decanoyl Carnitine [cytosol] | several | - | - | -
Transport of Sebacoyl Carnitine | Sebacoyl Carnitine [extracellular] ⇌ Sebacoyl Carnitine [cytosol] | several | - | - | -
Transport of Dodecanedioyl Carnitine | Dodecanedioyl Carnitine [extracellular] ⇌ Dodecanedioyl Carnitine [cytosol] | several | - | - | -
Transport of Hexadecanedioic Acid Mono-L-Carnitine Ester | Hexadecanedioic Acid Mono-L-Carnitine Ester [extracellular] ⇌ Hexadecanedioic Acid Mono-L-Carnitine Ester [cytosol] | several | - | - | -
Transport of Malonyl Carnitine | Malonyl Carnitine [extracellular] → Malonyl Carnitine [cytosol] | several | - | - | - Closed in the default model.
Transport of Succinyl Carnitine | Succinyl Carnitine [extracellular] → Succinyl Carnitine [cytosol] | several | - | - | - Closed in the default model.
Transport of Tiglyl Carnitine | Tiglyl Carnitine [extracellular] ⇌ Tiglyl Carnitine [cytosol] | several | - | - | -
Transport of Glutaryl Carnitine | Glutaryl Carnitine [extracellular] → Glutaryl Carnitine [cytosol] | several | - | - | - Closed in the default model.
Transport of Adipoyl Carnitine | Adipoyl Carnitine [extracellular] ⇌ Adipoyl Carnitine [cytosol] | several | - | - | -
Transport of Octenoyl Carnitine | Octenoyl Carnitine [extracellular] → Octenoyl Carnitine [cytosol] | several | - | - | - Closed in the default model.
Transport of Octanoyl Carnitine | L-octanoylcarnitine [extracellular] ⇌ L-octanoylcarnitine [cytosol] | several | - | - | -
Transport of Suberyl Carnitine | Suberyl Carnitine [extracellular] ⇌ Suberyl Carnitine [cytosol] | several | - | - | -
Transport of Lauroyl Carnitine | Lauroyl Carnitine [extracellular] → Lauroyl Carnitine [cytosol] | several | - | - | - Closed in the default model.
Transport of Dodecenoyl Carnitine | Dodecenoyl Carnitine [extracellular] → Dodecenoyl Carnitine [cytosol] | several | - | - | - Closed in the default model.
Transport of Decadienoyl Carnitine | Decadienoyl Carnitine [extracellular] → Decadienoyl Carnitine [cytosol] | several | - | - | - Closed in the default model.
Transport of Isovaleryl Carnitine | Isovaleryl Carnitine [extracellular] ⇌ Isovaleryl Carnitine [cytosol] | several | - | - | -
Transport of Tetradecadienoyl Carnitine | Tetradecadienoyl Carnitine [extracellular] → Tetradecadienoyl Carnitine [cytosol] | several | - | - | - Closed in the default model.
Transport of Tetradecenoyl Carnitine | Tetradecenoyl Carnitine [extracellular] → Tetradecenoyl Carnitine [cytosol] | several | - | - | - Closed in the default model.
Intracellular Transport for Benzoyl-Glycine | hippurate [mitochondria] ⇌ hippurate [cytosol] | several | - | - | -
Transport of Hippurate (Benzoylglycine), Extracellular | hippurate [cytosol] ⇌ hippurate [extracellular] | several | - | - | -
Transport of Phenylacetylglycine, Mitochondrial | phenylacetylglycine [mitochondria] → phenylacetylglycine [cytosol] | several | - | - | - Closed in the default model.
Transport of phenylacetylglycine | phenylacetylglycine [cytosol] → phenylacetylglycine [extracellular] | several | - | - | 19072164 Closed in the default model.
Transport of Hexanoate (N-C6:0), Mitochondrial | Hexanoate (N-C6:0) [mitochondria] → Hexanoate (N-C6:0) [cytosol] | several | - | - | - Closed in the default model.
Transport of Hexanoate (N-C6:0), Extracellular | Hexanoate (N-C6:0) [cytosol] → Hexanoate (N-C6:0) [extracellular] | several | - | - | - Closed in the default model.
Transport of Hexanoate (N-C6:0), Peroxisome | Hexanoate (N-C6:0) [peroxisome] → Hexanoate (N-C6:0) [cytosol] | several | - | - | - Closed in the default model.
Intracellular Transport of Pacald | phenylacetaldehyde [cytosol] → phenylacetaldehyde [mitochondria] | several | - | - | - Closed in the default model.
Transport of Homocystine | L-Homocystine [cytosol] ⇌ L-Homocystine [extracellular] | several | - | - | -
3-Methoxytyramine Secretion via Secretory Vesicle (ATP Driven) | 3 3-methoxytyramine [cytosol] + 2 ATP [cytosol] + 2 H2O [cytosol] → 2 ADP [cytosol] + 2 H+ [cytosol] + 2 Pi [cytosol] + 3 3-methoxytyramine [extracellular] | several | - | - | 21749716
Homocysteine Transport, Extracellular | homocysteine [extracellular] ⇌ homocysteine [cytosol] | several | - | - | 21749716
Proton Diffusion | H+ [extracellular] → H+ [cytosol] | several | - | - | 21749716 Closed in the default model.
Thiamine Monophosphate Transport (Passive - Red Blood Cell) | thiamin-P [extracellular] → thiamin-P [cytosol] | several | - | - | 21749716 Closed in the default model.
Core4 (Mucin O-Glycan) Export | core 4 [Golgi apparatus] → core 4 [extracellular] | several | - | - | 25901891 Closed in the default model.
Core5 (Mucin O-Glycan) Export | core 5 [Golgi apparatus] → core 5 [extracellular] | several | - | - | 25901891 Closed in the default model.
Core7 (Mucin O-Glycan) Export | core 7 [Golgi apparatus] → core 7 [extracellular] | several | - | - | 25901891 Closed in the default model.
Core8 (Mucin O-Glycan) Export | core 8 [Golgi apparatus] → core 8 [extracellular] | several | - | - | 25901891 Closed in the default model.
Dst_Antigen (Mucin O-Glycan) Export | disialyl-T antigen [Golgi apparatus] → disialyl-T antigen [extracellular] | several | - | - | 25901891
De-Fuc Form of Pa6 (W/O Peptide Linkage) Transport, Lysosome to Extracellular | de-Fuc form of PA6 (wo peptide linkage) [extracellular] → de-Fuc form of PA6 (wo peptide linkage) [cytosol] | several | - | - | 25901891 Closed in the default model.
Stn_Antigen (Mucin O-Glycan) Export | sialyl-Tn antigen [Golgi apparatus] → sialyl-Tn antigen [extracellular] | several | - | - | 25901891
Transport of F1Alpha, Lysosomal | F1alpha [extracellular] → F1alpha [lysosome] | several | 6.2.1.2 | - | - Closed in the default model.
Transport of F1Alpha, Golgi Apparatus | F1alpha [extracellular] ⇌ F1alpha [Golgi apparatus] | several | - | - | -
MAR08259 | F1alpha [Golgi apparatus] → F1alpha [lysosome] | several | - | - | - Closed in the default model.
Transport of gncore  1, Golgi Apparatus | glcnac-alpha-1,4-core 1 [Golgi apparatus] → glcnac-alpha-1,4-core 1 [cytosol] | several | - | - | - Closed in the default model.
Extracellular Transport of gncore  1 | glcnac-alpha-1,4-core 1 [cytosol] → glcnac-alpha-1,4-core 1 [extracellular] | several | - | - | - Closed in the default model.
Transport of 3-(4-Hydroxyphenyl)Lactate, Mitochondrial | 4-hydroxyphenyllactate [cytosol] + H+ [cytosol] → H+ [mitochondria] + 4-hydroxyphenyllactate [mitochondria] | several | - | - | - Closed in the default model.
Transport of 3-Hydroxy-Isobutyrate, Mitochondrial | 3-hydroxyisobutyrate [mitochondria] → 3-hydroxyisobutyrate [cytosol] | several | - | - | -
Transport of 3-Hydroxy-2-Methylpropanoate, Diffusion | 3-hydroxyisobutyrate [cytosol] ⇌ 3-hydroxyisobutyrate [extracellular] | several | 3.1.1.4 | - | -
Transport of 3-Hydroxypropionate, Mitochondrial | hydracrylate [cytosol] ⇌ hydracrylate [mitochondria] | several | - | - | -
Transport of N-Acetyl-L-Glutamate, Mitochondrial | N-acetyl-L-glutamate [cytosol] → N-acetyl-L-glutamate [mitochondria] | several | 6.2.1.2 | - | - Closed in the default model.
Transport of L-Homoserine, Mitochondrial | homoserine [mitochondria] → homoserine [cytosol] | several | - | - | - Closed in the default model.
Transport of Phosphatidyl Glycerol Phosphate, Mitochondrial | PGP-CL pool [mitochondria] → PGP-CL pool [cytosol] | several | 6.2.1.2 | - | - Closed in the default model.
Transport of O-Methylhippurate, Extracellular | O-methylhippurate [cytosol] → O-methylhippurate [extracellular] | several | - | - | 4436409 Closed in the default model.
Transport of Prostaglandin E2, Endoplasmatic Reticulum | prostaglandin E2 [endoplasmic reticulum] → prostaglandin E2 [cytosol] | several | 6.2.1.2 | - | - Closed in the default model.
Transport of Prostaglandin E2, Mitochondrial | prostaglandin E2 [mitochondria] → prostaglandin E2 [cytosol] | several | - | - | - Closed in the default model.
Transport of 5Alpha-Cholest-7-En-3Beta-Ol, Endoplasmatic Reticulum | lathosterol [cytosol] ⇌ lathosterol [endoplasmic reticulum] | several | - | - | -
Transport of Phosphatidylglycerol, Endoplasmatic Reticulum | PG-CL pool [mitochondria] → PG-CL pool [cytosol] | several | - | - | - Closed in the default model.
Phosphatidylglycerol Transport | PG-CL pool [extracellular] ⇌ PG-CL pool [cytosol] | several | 3.1.3.18 | - | 2164460, 6290284
Phosphatidylglycerol Transport by ABCa3 | ATP [cytosol] + H2O [cytosol] + PG-CL pool [cytosol] → ADP [cytosol] + H+ [cytosol] + Pi [cytosol] + PG-CL pool [extracellular] | several | - | ABCA3 | - Closed in the default model.
Transport of Phosphorylase-Limit Dextrin | glycogenin G4G4 [cytosol] → glycogenin G4G4 [extracellular] | several | - | - | - Closed in the default model.
Transport of 3Alpha, 7Alpha-Dihydroxy-5Beta-Cholestanate, Active Transport | 3alpha,7alpha-dihydroxy-5beta-cholestanate [cytosol] + ATP [cytosol] + H2O [cytosol] → ADP [cytosol] + H+ [cytosol] + Pi [cytosol] + 3alpha,7alpha-dihydroxy-5beta-cholestanate [extracellular] | several | - | ABCB11 or ABCC3 or ABCC11 | 19498215 Closed in the default model.
Transport of 3Alpha, 7Alpha-Dihydroxy-5Beta-Cholestanate, Sodium Symport | 3alpha,7alpha-dihydroxy-5beta-cholestanate [cytosol] + Na+ [cytosol] ⇌ Na+ [extracellular] + 3alpha,7alpha-dihydroxy-5beta-cholestanate [extracellular] | several | - | SLC10A1 | 19498215
Transport of 3Alpha, 7Alpha, 12Alpha-Trihydroxy-5Beta-Cholestanoate, Active Transport | 3alpha,7alpha,12alpha-trihydroxy-5beta-cholestanate [cytosol] + ATP [cytosol] + H2O [cytosol] → ADP [cytosol] + H+ [cytosol] + Pi [cytosol] + 3alpha,7alpha,12alpha-trihydroxy-5beta-cholestanate [extracellular] | several | - | ABCB11 or ABCC3 or ABCC11 | 19498215 Closed in the default model.
Transport of 3Alpha, 7Alpha, 12Alpha-Trihydroxy-5Beta-Cholestanoate, Sodium Symport | 3alpha,7alpha,12alpha-trihydroxy-5beta-cholestanate [cytosol] + Na+ [cytosol] ⇌ Na+ [extracellular] + 3alpha,7alpha,12alpha-trihydroxy-5beta-cholestanate [extracellular] | several | - | SLC10A1 | 19498215
Transport of 5Beta-Cholestane-3Alpha, 7Alpha, 26-Triol, Active Transport | 5beta-cholestane-3alpha,7alpha,26-triol [cytosol] + ATP [cytosol] + H2O [cytosol] → ADP [cytosol] + H+ [cytosol] + Pi [cytosol] + 5beta-cholestane-3alpha,7alpha,26-triol [extracellular] | several | - | ABCB11 or ABCC3 or ABCC11 | 19498215 Closed in the default model.
Transport of 5Beta-Cholestane-3Alpha, 7Alpha, 26-Triol, Sodium Symport | 5beta-cholestane-3alpha,7alpha,26-triol [cytosol] + Na+ [cytosol] → Na+ [extracellular] + 5beta-cholestane-3alpha,7alpha,26-triol [extracellular] | several | - | SLC10A1 | 19498215 Closed in the default model.
Transport of 7-Ketolithocholate, Active Transport | ATP [cytosol] + H2O [cytosol] + 7-Ketolithocholate [cytosol] → ADP [cytosol] + H+ [cytosol] + Pi [cytosol] + 7-Ketolithocholate [extracellular] | several | - | ABCB11 or ABCC3 or ABCC11 | 19498215 Closed in the default model.
Transport of 7-Ketolithocholate, Sodium Symport | Na+ [cytosol] + 7-Ketolithocholate [cytosol] ⇌ Na+ [extracellular] + 7-Ketolithocholate [extracellular] | several | - | SLC10A1 | 19498215
Transport of Glycylleucine by the Apical Pept1 Amino Acid Transporters | H+ [extracellular] + Glycylleucine [extracellular] → H+ [cytosol] + Glycylleucine [cytosol] | several | - | SLC15A1 | 7858848, 14965252, 14977407, 10330047
Transport of Phenylpyruvate via Proton Symport | H+ [extracellular] + phenylpyruvate [extracellular] ⇌ H+ [cytosol] + phenylpyruvate [cytosol] | several | - | SLC16A7 or SLC16A3 or SLC16A1 | 4418160
Transport of Phenylpyruvate via Proton Symport, Mitochondrial | H+ [mitochondria] + phenylpyruvate [mitochondria] → H+ [cytosol] + phenylpyruvate [cytosol] | several | - | MPC1 and MPC2 | 22883228, 25748677 Closed in the default model.
Transport 3-Methoxy-4-Hydroxymandelate, Extracellular | vanillylmandelate [cytosol] → vanillylmandelate [extracellular] | several | - | - | 15317907
Transport of Glyoxylate, Extracellular | glyoxalate [cytosol] → glyoxalate [extracellular] | several | - | - | 17055076, 23966945
2-Methylbutyrylglycine Transport, Mitochondrial | 2-methylbutyrylglycine [mitochondria] → 2-methylbutyrylglycine [cytosol] | several | - | - | - Closed in the default model.
3-Methyl-Crotonyl-Glycine Transport, Mitochondrial | 3-methylcrotonoylglycine [mitochondria] → 3-methylcrotonoylglycine [cytosol] | several | - | - | - Closed in the default model.
Isovalerylglycine Transport, Mitochondrial | isovalerylglycine [mitochondria] → isovalerylglycine [cytosol] | several | - | - | -
Transport of N-Acetyl-Tyrosine into Cytosol | N-Acetyl-Tyrosine [mitochondria] → N-Acetyl-Tyrosine [cytosol] | several | - | - | 7705801, 2507878, 11005799 Closed in the default model.
Secretion of N-Acetyl-Tyrosine | N-Acetyl-Tyrosine [cytosol] → N-Acetyl-Tyrosine [extracellular] | several | - | - | 7705801, 2507878, 11005799 Closed in the default model.
Transport of Succinylacetone | Succinylacetone [cytosol] → Succinylacetone [extracellular] | several | - | - | -
Transport of Acetyl-Vanilalanine | N-Acetylvanilalanine [mitochondria] → N-Acetylvanilalanine [cytosol] | several | - | - | - Closed in the default model.
Secretion of Acetyl-Vanilalanine | N-Acetylvanilalanine [cytosol] → N-Acetylvanilalanine [extracellular] | several | - | - | - Closed in the default model.
Secretion of Vanil-Lactate | Vanil-Lactate [cytosol] → Vanil-Lactate [extracellular] | several | - | - | - Closed in the default model.
Transport of 2-Hydroxy-3-Methyl-Valerate | 2-Hydroxy-3-Methyl-Valerate [cytosol] → 2-Hydroxy-3-Methyl-Valerate [extracellular] | several | - | - | - Closed in the default model.
Transport of 2-Hydroxy-Isovalerate | 2-Hydroxy-Isovalerate [cytosol] ⇌ 2-Hydroxy-Isovalerate [extracellular] | several | - | - | -
Transport of 2-Methyl-3-Hydroxy-Butyrate, Mitochondrial | 2-Methyl-3-Hydroxy-Butyrate [mitochondria] → 2-Methyl-3-Hydroxy-Butyrate [cytosol] | several | - | - | - Closed in the default model.
Transport of 2-Methyl-3-Hydroxy-Butyrate, Extracellular | 2-Methyl-3-Hydroxy-Butyrate [cytosol] → 2-Methyl-3-Hydroxy-Butyrate [extracellular] | several | - | - | - Closed in the default model.
Transport of 2-Methyl-3-Oxo-Valerate, Mitochondrial | 2-Methyl-3-Oxo-Valerate [mitochondria] → 2-Methyl-3-Oxo-Valerate [cytosol] | several | - | - | -
Transport of 2-Methyl-3-Hydroxy-Valerate | 2-Methyl-3-Hydroxy-Valerate [cytosol] → 2-Methyl-3-Hydroxy-Valerate [extracellular] | several | - | - | -
Transport of 3-Hydroxy-3-Methyl-Glutarate | 3-Hydroxy-3-Methyl-Glutarate [cytosol] → 3-Hydroxy-3-Methyl-Glutarate [extracellular] | several | - | - | -
Transport of 3-Methyl-Glutaconate, Mitochondrial | 3-Methyl-Glutaconate [mitochondria] → 3-Methyl-Glutaconate [cytosol] | several | - | - | - Closed in the default model.
Transport of 3-Methyl-Glutaconate, Extracellular | 3-Methyl-Glutaconate [cytosol] → 3-Methyl-Glutaconate [extracellular] | several | - | - | - Closed in the default model.
Transport of 3-Methyl-Glutarate | 3-Methyl-Glutarate [cytosol] → 3-Methyl-Glutarate [extracellular] | several | - | - | - Closed in the default model.
Transport of Propionyl-Glycine, Mitochondrial | Propionyl-Glycine [mitochondria] → Propionyl-Glycine [cytosol] | several | - | - | - Closed in the default model.
Transport of Propionyl-Glycine, Extracellular | Propionyl-Glycine [cytosol] → Propionyl-Glycine [extracellular] | several | - | - | - Closed in the default model.
Transport of Mevalonate-Lactone | Mevalonate-Lactone [cytosol] → Mevalonate-Lactone [extracellular] | several | - | - | 11522061 Closed in the default model.
Transport of Tiglylglycine, Mitochondrial | Tiglyl Glycine [mitochondria] → Tiglyl Glycine [cytosol] | several | - | - | - Closed in the default model.
Transport of Tiglylglycine, Extracellular | Tiglyl Glycine [cytosol] → Tiglyl Glycine [extracellular] | several | - | - | - Closed in the default model.
Transport of 3-Hydroxy-Glutarate, Mitochondrial | 3-Hydroxy-Glutarate [mitochondria] → 3-Hydroxy-Glutarate [cytosol] | several | - | - | 16573641, 18348873, 16111821
Transport of 3-Hydroxy-Glutarate, Extracellular | 3-Hydroxy-Glutarate [cytosol] → 3-Hydroxy-Glutarate [extracellular] | several | - | - | 16573641, 18348873, 16111821 Closed in the default model.
Transport of Glutaconate, Mitochondrial | Glutaconate [mitochondria] → Glutaconate [cytosol] | several | - | - | 15922108 Closed in the default model.
Transport of Glutaconate, Extracellular | Glutaconate [cytosol] → Glutaconate [extracellular] | several | - | - | 15922108 Closed in the default model.
Transport of 3-Hydroxy-Isovalerate, Mitochondrial | 3-Hydroxyisovaleric Acid [mitochondria] → 3-Hydroxyisovaleric Acid [cytosol] | several | - | - | 4684367, 7116632 Closed in the default model.
Transport of 3-Hydroxy-Isovalerate, Extracellular | 3-Hydroxyisovaleric Acid [cytosol] → 3-Hydroxyisovaleric Acid [extracellular] | several | - | - | 4684367, 7116632 Closed in the default model.
Transport of 3-Hydroxy-Adipate, Peroxisomal | 3-Hydroxy-Adipate [peroxisome] → 3-Hydroxy-Adipate [cytosol] | several | - | - | 2739576
Transport of 3-Hydroxy-Adipate, Extracellular | 3-Hydroxy-Adipate [cytosol] → 3-Hydroxy-Adipate [extracellular] | several | - | - | 2739576
Transportof 3-Hydroxy-Sebacic Acid, Peroxisomal | 3-Hydroxy-Sebacic Acid [peroxisome] → 3-Hydroxy-Sebacic Acid [cytosol] | several | - | - | 8295400, 14708889, 1444166
Transport of 3-Hydroxy-Sebacic Acid, Extracellular | 3-Hydroxy-Sebacic Acid [cytosol] → 3-Hydroxy-Sebacic Acid [extracellular] | several | 2.3.1.1 | - | 8295400, 14708889, 1444166
Transport of 3-Hydoxy-Suberic Acid, Peroxisomal | 3-Hydoxy-Suberic Acid [peroxisome] → 3-Hydoxy-Suberic Acid [cytosol] | several | - | - | 2001377
Transport of 3-Hydoxy-Suberic Acid, Extracellular | 3-Hydoxy-Suberic Acid [cytosol] → 3-Hydoxy-Suberic Acid [extracellular] | several | - | - | 2001377
Transport of 5-Hydroxy-Hexanoate, Extracellular | 5-Hydroxyhexanoic Acid [cytosol] → 5-Hydroxyhexanoic Acid [extracellular] | several | 2.6.1.2 | - | 8371066 Closed in the default model.
Transport of 7-Hydroxy-Octanoate, Extracellular | 7-Hydroxy-Octanoate [cytosol] → 7-Hydroxy-Octanoate [extracellular] | several | - | - | 8799296, 2094705 Closed in the default model.
Transport of Ethylmalonic Acid | Ethylmalonic Acid [cytosol] → Ethylmalonic Acid [extracellular] | several | - | - | 500826, 8283379, 22133302, 8725270 Closed in the default model.
Transport of Hexanoyl-Glycine | Hexanoyl-Glycine [cytosol] → Hexanoyl-Glycine [extracellular] | several | - | - | 500826, 8283379, 22133302, 8725270 Closed in the default model.
Transport of Methyl-Succinate | Methyl-Succinate [cytosol] → Methyl-Succinate [extracellular] | several | - | - | 8799296, 2094705 Closed in the default model.
Transport of Suberyl-Glycine | Suberyl-Glycine [cytosol] → Suberyl-Glycine [extracellular] | several | - | - | 2775902, 947635 Closed in the default model.
Transport of 4-Hydroxy-Butyrate, Mitochondrial | 4-Hydroxy-Butyrate [mitochondria] → 4-Hydroxy-Butyrate [cytosol] | several | - | - | 9553943, 3126356
Transport of 4-Hydroxy-Butyrate, Extracellular | 4-Hydroxy-Butyrate [cytosol] → 4-Hydroxy-Butyrate [extracellular] | several | - | - | 9553943, 3126356
1-Alkyl 2-Acylglycerol 3-Phosphocholine Transport | 1-alkyl-2-lysoglycerol-3-phosphocholine [cytosol] + ATP [cytosol] + H2O [cytosol] → 1-alkyl-2-lysoglycerol-3-phosphocholine [extracellular] + ADP [cytosol] + H+ [cytosol] + Pi [cytosol] | several | 3.6.3.44, 3.6.3.1 | ABCB4 or ATP8B1 or ATP8B2 or ABCA1 or ATP10A | 9070263, 11355874, 25947375 Closed in the default model.
Transport of 1-Alkyl 2-Acteylglycerol 3-Phosphocholine | 2-acetyl-1-alkyl-sn-glycero-3-phosphocholine [cytosol] + ATP [cytosol] + H2O [cytosol] → 2-acetyl-1-alkyl-sn-glycero-3-phosphocholine [extracellular] + ADP [cytosol] + H+ [cytosol] + Pi [cytosol] | several | 3.6.3.44, 3.6.3.1 | ABCB4 or ATP8B1 or ATP8B2 or ABCA1 or ATP10A | 9070263, 11355874, 25947375 Closed in the default model.
Transport of Sphingomyeline | SM pool [cytosol] → SM pool [extracellular] | several | - | - | -
Extracellular Transport of Digalactosylceramidesulfate, Active Transport | ATP [cytosol] + digalactosylceramidesulfate [cytosol] + H2O [cytosol] → ADP [cytosol] + digalactosylceramidesulfate [extracellular] + H+ [cytosol] + Pi [cytosol] | several | 3.6.3.44 | ABCB1 or ABCC1 | - Closed in the default model.
Extracellular Transport of Sphingomyeline, Active Transport | ATP [cytosol] + H2O [cytosol] + SM pool [cytosol] → ADP [cytosol] + H+ [cytosol] + Pi [cytosol] + SM pool [extracellular] | several | 3.6.3.44 | ABCB1 or ABCC1 | - Closed in the default model.
Transport of 2-Hydroxy-Glutarate, Extracellular | 2-Hydroxy-Glutarate [cytosol] → 2-Hydroxy-Glutarate [extracellular] | several | - | - | 16573641 Closed in the default model.
Transport of Glutarate, Extracellular | Glutarate [cytosol] → Glutarate [extracellular] | several | - | - | - Closed in the default model.
Transport of 7Z, 10Z-Hexadecadienoic Acid into Cytosol | 7Z,10Z-Hexadecadienoic Acid [mitochondria] + H+ [inner mitochondria] → H+ [mitochondria] + 7Z,10Z-Hexadecadienoic Acid [cytosol] | several | - | UCP1 | 20388489, 18628202, 11446442, 10428973 Closed in the default model.
Transport of 7Z, 10Z-Hexadecadienoic Acid into Extracellular Space | ATP [cytosol] + H2O [cytosol] + 7Z,10Z-Hexadecadienoic Acid [cytosol] → ADP [cytosol] + H+ [cytosol] + Pi [cytosol] + 7Z,10Z-Hexadecadienoic Acid [extracellular] | several | - | - | 24653705, 9831619, 5555776, 23104810 Closed in the default model.
Transport of 7, 10, 13-Hexadecatrienoic Acid into Cytosol | (Z,Z,Z)-7,10,13-Hexadecatrienoic Acid [mitochondria] + H+ [inner mitochondria] → H+ [mitochondria] + (Z,Z,Z)-7,10,13-Hexadecatrienoic Acid [cytosol] | several | - | UCP1 | 20388489, 18628202, 11446442, 10428973 Closed in the default model.
Transport of 7, 10, 13-Hexadecatrienoic Acid into Extracellular Space | ATP [cytosol] + H2O [cytosol] + (Z,Z,Z)-7,10,13-Hexadecatrienoic Acid [cytosol] → ADP [cytosol] + H+ [cytosol] + Pi [cytosol] + (Z,Z,Z)-7,10,13-Hexadecatrienoic Acid [extracellular] | several | - | - | 24653705, 9831619, 5555776, 23104810 Closed in the default model.
Transport of Trans-Delta-2-Heptadecanoic Acid, Mitochondrial | Trans-Delta-2-Heptadecanoic Acid [mitochondria] + H+ [inner mitochondria] → H+ [mitochondria] + Trans-Delta-2-Heptadecanoic Acid [cytosol] | several | - | UCP1 | 20388489, 18628202, 11446442, 10428973 Closed in the default model.
Transport of Trans-Delta-2-Heptadecanoic Acid, Extracellular | ATP [cytosol] + H2O [cytosol] + Trans-Delta-2-Heptadecanoic Acid [cytosol] → ADP [cytosol] + H+ [cytosol] + Pi [cytosol] + Trans-Delta-2-Heptadecanoic Acid [extracellular] | several | - | - | 24653705, 9831619, 5555776, 23104810 Closed in the default model.
Transport of Trans, Cis, Cis-2, 11, 14-Eicosatrienoic Acid | ATP [cytosol] + H2O [cytosol] + Trans,Cis,Cis-2,11,14-Eicosatrienoic Acid [cytosol] → ADP [cytosol] + H+ [cytosol] + Pi [cytosol] + Trans,Cis,Cis-2,11,14-Eicosatrienoic Acid [extracellular] | several | - | - | - Closed in the default model.
Transport of 5, 8, 11, 14, 17-Eicosapentenoic Acid, Mitochondrial | 5,8,11,14,17-Eicosapentenoic Acid [mitochondria] + H+ [inner mitochondria] → H+ [mitochondria] + 5,8,11,14,17-Eicosapentenoic Acid [cytosol] | several | - | UCP1 | 20388489, 18628202, 11446442, 10428973 Closed in the default model.
Transport of 5, 8, 11, 14, 17-Eicosapentenoic Acid, Extracellular Space | ATP [cytosol] + H2O [cytosol] + 5,8,11,14,17-Eicosapentenoic Acid [cytosol] → ADP [cytosol] + H+ [cytosol] + Pi [cytosol] + 5,8,11,14,17-Eicosapentenoic Acid [extracellular] | several | - | - | 24653705, 9831619, 5555776, 23104810 Closed in the default model.
Transport of Androst-4-Ene-3, 17-Dione, Extracellular | 4-androstene-3,17-dione [cytosol] + ATP [cytosol] + H2O [cytosol] → ADP [cytosol] + H+ [cytosol] + Pi [cytosol] + 4-androstene-3,17-dione [extracellular] | several | - | ABCB1 | 15290871
Transport of 5Alpha-Androstane-3Alpha, 17Beta-Diol, Extracellular | 5alpha-androstane-3alpha,17beta-diol [cytosol] + ATP [cytosol] + H2O [cytosol] → ADP [cytosol] + H+ [cytosol] + Pi [cytosol] + 5alpha-androstane-3alpha,17beta-diol [extracellular] | several | - | ABCB1 | 15290871
Transport of 2-Hydroxyestradiol-17Beta, Extracellular | 2-hydroxyestradiol-17beta [cytosol] + ATP [cytosol] + H2O [cytosol] → ADP [cytosol] + H+ [cytosol] + Pi [cytosol] + 2-hydroxyestradiol-17beta [extracellular] | several | - | ABCB1 | 15290871 Closed in the default model.
Transport of 2-Methoxyestrone, Extracellular | 2-methoxyestrone [cytosol] + ATP [cytosol] + H2O [cytosol] → ADP [cytosol] + H+ [cytosol] + Pi [cytosol] + 2-methoxyestrone [extracellular] | several | - | ABCB1 | 15290871 Closed in the default model.
Transport of 2-Methoxyestradiol-17Beta, Extracellular | 2-methoxyestradiol-17beta [cytosol] + ATP [cytosol] + H2O [cytosol] → ADP [cytosol] + H+ [cytosol] + Pi [cytosol] + 2-methoxyestradiol-17beta [extracellular] | several | - | ABCB1 | 15290871
Transport of 21-Hydroxyallopregnanolone, Extracellular | 21-hydroxyallopregnanolone [cytosol] + ATP [cytosol] + H2O [cytosol] → ADP [cytosol] + H+ [cytosol] + Pi [cytosol] + 21-hydroxyallopregnanolone [extracellular] | several | - | ABCB1 | 15290871
Transport of 11-Deoxycortisol, Extracellular | 11-deoxycortisol [cytosol] + ATP [cytosol] + H2O [cytosol] → ADP [cytosol] + H+ [cytosol] + Pi [cytosol] + 11-deoxycortisol [extracellular] | several | - | ABCB1 | 15290871
Transport of 11-Deoxycorticosterone, Extracellular | 11-deoxycorticosterone [cytosol] + ATP [cytosol] + H2O [cytosol] → ADP [cytosol] + H+ [cytosol] + Pi [cytosol] + 11-deoxycorticosterone [extracellular] | several | - | ABCB1 | 15290871
Transport of Pregnenolone, Extracellular | ATP [cytosol] + H2O [cytosol] + pregnenolone [cytosol] → ADP [cytosol] + H+ [cytosol] + Pi [cytosol] + pregnenolone [extracellular] | several | - | ABCB1 | 15290871
Transport of Allopregnanolone, Extracellular | allopregnanolone [cytosol] + ATP [cytosol] + H2O [cytosol] → ADP [cytosol] + H+ [cytosol] + Pi [cytosol] + allopregnanolone [extracellular] | several | - | ABCB1 | 15290871
Transport of 17Alpha-Hydroxyprogesterone, Extracellular | 17alpha-hydroxyprogesterone [cytosol] + ATP [cytosol] + H2O [cytosol] → ADP [cytosol] + H+ [cytosol] + Pi [cytosol] + 17alpha-hydroxyprogesterone [extracellular] | several | - | ABCB1 | 15290871
Transport of 17Alpha-Hydroxypregnenolone, Extracellular | 17alpha-hydroxypregnenolone [cytosol] + ATP [cytosol] + H2O [cytosol] → ADP [cytosol] + H+ [cytosol] + Pi [cytosol] + 17alpha-hydroxypregnenolone [extracellular] | several | - | ABCB1 | 15290871
Transport of 5Alpha-Pregnane-3, 20-Dione, Extracellular | 5alpha-pregnane-3,20-dione [cytosol] + ATP [cytosol] + H2O [cytosol] → ADP [cytosol] + H+ [cytosol] + Pi [cytosol] + 5alpha-pregnane-3,20-dione [extracellular] | several | - | ABCB1 | 15290871
Transport of Pregnenolone Sulfate, Extracellular | ATP [cytosol] + H2O [cytosol] + pregnenolone sulfate [cytosol] → ADP [cytosol] + H+ [cytosol] + Pi [cytosol] + pregnenolone sulfate [extracellular] | several | - | ABCB1 | 15290871
Transport of 17Alpha-Hydroxypregnenolone Sulfate, Extracellular | 17alpha-hydroxypregnenolone sulfate [cytosol] + ATP [cytosol] + H2O [cytosol] → ADP [cytosol] + H+ [cytosol] + Pi [cytosol] + 17alpha-hydroxypregnenolone sulfate [extracellular] | several | - | ABCB1 | 15290871
Transport (ATP-Dependent) into Extracellular Space | 4-hydroxy-2-nonenal [cytosol] + ATP [cytosol] + H2O [cytosol] → ADP [cytosol] + H+ [cytosol] + Pi [cytosol] + 4-hydroxy-2-nonenal [extracellular] | several | 3.6.3.44 | ABCC1 | 17121932
Transport by Glut-5 Transporter into Extracellular Space | D-glucarate [extracellular] → D-glucarate [cytosol] | several | - | SLC2A5 | 23084044 Closed in the default model.
2-Hydroxyphenylacetate Proton Symport, Cytosol | 2-hydroxyphenylacetate [cytosol] + H+ [cytosol] ⇌ H+ [extracellular] + 2-hydroxyphenylacetate [extracellular] | several | 3.6.3.44 | SLC16A1 | 15686408
N (8)-Acetylspermidinium Transport, Cytosol | N8-acetylspermidine [cytosol] ⇌ N8-acetylspermidine [extracellular] | several | - | SLC22A1 | 23851697
Facilitated Diffusion Through Uniport Oct2 into Extracellular Space | N-methylsalsolinol [cytosol] → N-methylsalsolinol [extracellular] | several | - | SLC22A2 | 17460754 Closed in the default model.
Facilitated Diffusion Through Uniport Oct2 into Extracellular Space | salsolinol [cytosol] ⇌ salsolinol [extracellular] | several | 3.6.3.44 | SLC22A2 | 17460754
Transport by Monocarboxylate Transporter-2 into Extracellular Space | H+ [extracellular] + 2-oxobutyrate [extracellular] ⇌ 2-oxobutyrate [cytosol] + H+ [cytosol] | several | - | SLC16A7 | 9786900, 17502341
MAR05348 | 2-oxobutyrate [cytosol] + H+ [cytosol] → 2-oxobutyrate [mitochondria] + H+ [mitochondria] | several | - | SLC16A8 or SLC16A6 or SLC16A7 or SLC16A3 or SLC16A1 or SLC16A4 or SLC16A5 | 12107270, 12739169, 12829793, 17245649, 18375207, 8476015, 8557697, 9786900
MAR05349 | 2-oxobutyrate [mitochondria] + H+ [inner mitochondria] → 2-oxobutyrate [cytosol] + H+ [mitochondria] | several | - | SLC16A8 or SLC16A6 or SLC16A7 or SLC16A3 or SLC16A1 or SLC16A4 or SLC16A5 | 17603022, 6240978, 7876265 Closed in the default model.
Transport by ABCg2 into Extracellular Space | ATP [cytosol] + H2O [cytosol] + protoporphyrin [cytosol] → ADP [cytosol] + H+ [cytosol] + Pi [cytosol] + protoporphyrin [extracellular] | several | 3.6.3.44 | ABCG2 | 20705604
Tyraminium Proton Symport, Cytosol | H+ [cytosol] + tyramine [cytosol] ⇌ H+ [extracellular] + tyramine [extracellular] | several | 3.6.3.44 | SLC29A4 | 16099839
Tryptaminium Transport, Cytosol | H+ [cytosol] + tryptamine [cytosol] ⇌ H+ [extracellular] + tryptamine [extracellular] | several | - | SLC29A4 | 16099839, 22396231
Transport by Pmat Transporter into Extracellular Space | H+ [cytosol] + N-methylsalsolinol [cytosol] → H+ [extracellular] + N-methylsalsolinol [extracellular] | several | 3.6.3.44 | SLC29A4 | 26376205 Closed in the default model.
Transport in via Sodium Symport into Extracellular Space | Na+ [extracellular] + selenomethionine [extracellular] → Na+ [cytosol] + selenomethionine [cytosol] | several | - | (CLTRN and SLC6A19) or (ACE2 and SLC6A19) or SLC38A1 or SLC38A2 or SLC22A5 or SLC6A14 | 2723818
Transport (ATP-Dependent) into Extracellular Space | 5(S)-HEPE [cytosol] + ATP [cytosol] + H2O [cytosol] → ADP [cytosol] + H+ [cytosol] + Pi [cytosol] + 5(S)-HEPE [extracellular] | several | - | ABCC1 or ABCC4 | 18353444, 23945567
Transport (ATP-Dependent) into Extracellular Space | 5,15-DiHETE [cytosol] + ATP [cytosol] + H2O [cytosol] → ADP [cytosol] + H+ [cytosol] + Pi [cytosol] + 5,15-DiHETE [extracellular] | several | 3.6.3.44 | ABCC1 or ABCC4 | 18353444, 23945567
Transport (ATP-Dependent) into Extracellular Space | 15-deoxy-prostaglandin J2 [cytosol] + ATP [cytosol] + H2O [cytosol] → ADP [cytosol] + H+ [cytosol] + Pi [cytosol] + 15-deoxy-prostaglandin J2 [extracellular] | several | - | ABCC1 or ABCC4 | 12835412, 18353444 Closed in the default model.
Transport (ATP-Dependent) into Extracellular Space | 11-dehydro-thromboxane B2 [cytosol] + ATP [cytosol] + H2O [cytosol] → ADP [cytosol] + H+ [cytosol] + Pi [cytosol] + 11-dehydro-thromboxane B2 [extracellular] | several | 3.6.3.44 | ABCC1 or ABCC4 | 12835412, 18353444
Transport by Ent1/Ent2 into Extracellular Space | quinonoid dihydrobiopterin [extracellular] ⇌ quinonoid dihydrobiopterin [cytosol] | several | - | SLC29A1 or SLC29A2 | 20956085
Export Mediated by ATP Binding Cassette (ABC) Transporters | ATP [cytosol] + H2O [cytosol] + sphingosine-1-phosphate [cytosol] → ADP [cytosol] + H+ [cytosol] + Pi [cytosol] + sphingosine-1-phosphate [extracellular] | several | 3.6.3.44 | ABCC1 or ABCA1 | - Closed in the default model.
Tyraminium Transport, Cytosol | tyramine [cytosol] → tyramine [extracellular] | several | 3.6.3.44 | SLC22A2 or SLC22A3 or SLC22A1 | 16722235 Closed in the default model.
Facilitated Diffusion Through Uniport Octs Transporters into Extracellular Space | 1,3-diaminopropane [cytosol] ⇌ 1,3-diaminopropane [extracellular] | several | - | SLC22A2 or SLC22A3 or SLC22A1 | 23458604, 21128598
(3, 4-Dihydroxyphenyl)Acetate (Dopac) Transport, Cytosol | 3,4-dihydroxyphenylacetate [cytosol] ⇌ 3,4-dihydroxyphenylacetate [extracellular] | several | - | SLC22A8 or SLC22A6 | 14737013
3, 4-Dihydroxymandelate Transport, Cytosol | 3,4-dihydroxymandelate [cytosol] ⇌ 3,4-dihydroxymandelate [extracellular] | several | - | SLC22A8 or SLC22A6 | 14737013
5-Methoxytryptophol Transport, Cytosol | 5-methoxytryptophol [cytosol] ⇌ 5-methoxytryptophol [extracellular] | several | - | SLC22A8 or SLC22A6 | 14737013
Transport of Isobutyrylglycine into Cytosol | isobutyrylglycine [mitochondria] → isobutyrylglycine [cytosol] | several | - | - | 20836999 Closed in the default model.
Transport of Isobutyrylglycine into Extracellular Space | isobutyrylglycine [cytosol] → isobutyrylglycine [extracellular] | several | 3.1.2.2 | - | 20836999 Closed in the default model.
Transport of N-Acetyl-L-Cysteine into Cytosol | N-acetyl-L-cysteine [mitochondria] ⇌ N-acetyl-L-cysteine [cytosol] | several | - | - | -
Transport of N-Acetyl-L-Cysteine into Extracellular Space | N-acetyl-L-cysteine [cytosol] ⇌ N-acetyl-L-cysteine [extracellular] | several | - | - | -
Transport of Trans-4-Coumarate, Mitochondrial | 4-coumarate [mitochondria] → 4-coumarate [cytosol] | several | - | - | - Closed in the default model.
Transport of 4-Hydroxybenzoate, Extracellular Space | 4-hydroxybenzoate [cytosol] → 4-hydroxybenzoate [extracellular] | several | - | - | -
Transport of Succinic Semialdehyde, Mitochondrial | succinate semialdehyde [mitochondria] → succinate semialdehyde [cytosol] | several | - | - | - Closed in the default model.
Transport of Succinic Semialdehyde, Extracellular Space | succinate semialdehyde [cytosol] → succinate semialdehyde [extracellular] | several | 3.1.2.2 | - | - Closed in the default model.
Transport of 15(R)-HEPE, Endoplasmatic Reticulum, Active Transport | 15(R)-HEPE [endoplasmic reticulum] + ATP [endoplasmic reticulum] + H2O [endoplasmic reticulum] → 15(R)-HEPE [cytosol] + ADP [endoplasmic reticulum] + H+ [endoplasmic reticulum] + Pi [endoplasmic reticulum] | several | - | - | 24653705, 9831619, 5555776, 23104810 Closed in the default model.
Transport of 15(R)-HEPE, Extracellular Space, Active Transport | 15(R)-HEPE [cytosol] + ATP [cytosol] + H2O [cytosol] → ADP [cytosol] + H+ [cytosol] + Pi [cytosol] + 15(R)-HEPE [extracellular] | several | 3.1.2.2 | - | 24653705, 9831619, 5555776, 23104810
Transport of Succinic Semialdehyde, Mitochondrial | ecgonine-methyl ester [endoplasmic reticulum] → ecgonine-methyl ester [cytosol] | several | - | - | - Closed in the default model.
Transport of Succinic Semialdehyde, Extracellular Space | ecgonine-methyl ester [cytosol] ⇌ ecgonine-methyl ester [extracellular] | several | - | - | -
Transport of 12 Hydroxy Arachidonic Acid, Endoplasmatic Reticulum, Active Transport | 12-hydroxy-arachidonate [endoplasmic reticulum] + ATP [endoplasmic reticulum] + H2O [endoplasmic reticulum] → ADP [endoplasmic reticulum] + H+ [endoplasmic reticulum] + Pi [endoplasmic reticulum] + 12-hydroxy-arachidonate [cytosol] | several | - | - | 9831619, 5555776, 23104810
Transport of 12 Hydroxy Arachidonic Acid, Extracellular Space, Active Transport | ATP [cytosol] + H2O [cytosol] + 12-hydroxy-arachidonate [cytosol] → ADP [cytosol] + H+ [cytosol] + Pi [cytosol] + 12-hydroxy-arachidonate [extracellular] | several | - | - | 9831619, 5555776, 23104810
Transport of 18 Hydroxy Arachidonic Acid, Endoplasmatic Reticulum, Active Transport | 18-hydroxy-arachidonate [endoplasmic reticulum] + ATP [endoplasmic reticulum] + H2O [endoplasmic reticulum] → ADP [endoplasmic reticulum] + H+ [endoplasmic reticulum] + Pi [endoplasmic reticulum] + 18-hydroxy-arachidonate [cytosol] | several | - | - | 9831619, 5555776, 23104810
Transport of 18 Hydroxy Arachidonic Acid, Extracellular Space, Active Transport | ATP [cytosol] + H2O [cytosol] + 18-hydroxy-arachidonate [cytosol] → ADP [cytosol] + H+ [cytosol] + Pi [cytosol] + 18-hydroxy-arachidonate [extracellular] | several | - | - | 9831619, 5555776, 23104810
Transport of Squalene, Endoplasmatic Reticulum, within Chylomicron | squalene [endoplasmic reticulum] → squalene [cytosol] | several | - | - | 10998465 Closed in the default model.